AGORA2 Yersinia enterocolitica subsp palearctica Y11: Phenylpropanoid biosynthesis
Organism: Yersinia enterocolitica subsp palearctica Y11
4 reactions and 1 gene.

1. Coniferyl aldehyde:NADP oxidoreductase (CALDHOR)
   Coniferaldehyde + H2O + NADP+ <-> Ferulate + 2 H+ + NADPH  (cytosol)
   Genes: hemA or hemA

2. Coniferyl aldehyde:NAD oxidoreductase (CALDOR)
   Coniferaldehyde + H2O + NAD+ <-> Ferulate + 2 H+ + NADH  (cytosol)
   Genes: hemA or hemA

3. sinapoyl aldehyde:NADP oxidoreductase (SALDOR)
   H2O + NADP+ + Sinapaldehyde <-> 2 H+ + NADPH + Sinapate  (cytosol)
   Genes: hemA or hemA

4. sinapoyl aldehyde:NAD oxidoreductase (SPLALDOR)
   H2O + NAD+ + Sinapaldehyde <-> 2 H+ + NADH + Sinapate  (cytosol)
   Genes: hemA or hemA